A KEGG organism pathway
Organism: Mycolicibacterium flavescens (Prokaryotes > Bacteria > Actinomycetota > Mycolicibacterium) (part 1 of 2)
The steps and any description are KEGG's general ones. This genome's genes are matched to them by orthology.

## Reaction sequence 1
1. Cob(II)yrinate a,c diamide => Adenosyl cobyrinate a,c diamide. 2 ATP + 2 Cob(II)yrinate a,c diamide + [Reduced NADPH---hemoprotein reductase] <=> 2 Triphosphate + 2 Adenosyl cobyrinate a,c diamide + [Oxidized NADPH---hemoprotein reductase] (R12184, EC 2.5.1.17). Catalysed by cob(I)alamin adenosyltransferase: NCTC10271_01370; cob(I)alamin adenosyltransferase: cobO (NCTC10271_03218).
2. Adenosyl cobyrinate a,c diamide => Adenosyl cobyrinate hexaamide. Adenosyl cobyrinate a,c diamide + 4 L-Glutamine + 4 ATP + 4 H2O <=> Adenosyl cobyrinate hexaamide + 4 L-Glutamate + 4 Orthophosphate + 4 ADP (R05225, EC 6.3.5.10). Catalysed by adenosylcobyric acid synthase: cobQ (NCTC10271_03240).
3. Adenosyl cobyrinate hexaamide => Adenosyl cobinamide. ATP + Adenosyl cobyrinate hexaamide + (R)-1-Aminopropan-2-ol <=> ADP + Orthophosphate + Adenosyl cobinamide (R07302, EC 6.3.1.10). Catalysed by adenosylcobinamide-phosphate synthase: NCTC10271_01911.
4. Adenosyl cobinamide => Adenosyl cobinamide phosphate. Adenosyl cobinamide + ATP <=> Adenosyl cobinamide phosphate + ADP (R05221, EC 2.7.1.156). Catalysed by adenosylcobinamide kinase / adenosylcobinamide-phosphate guanylyltransferase: cobU (NCTC10271_01984). Alternatively: Adenosyl cobinamide + GTP <=> Adenosyl cobinamide phosphate + GDP (R06558, EC 2.7.1.156). Catalysed by adenosylcobinamide kinase / adenosylcobinamide-phosphate guanylyltransferase: cobU.
  Alternative to steps 3-4: Adenosyl cobyrinate hexaamide => Adenosyl cobinamide phosphate. Adenosyl cobyrinate hexaamide + D-1-Aminopropan-2-ol O-phosphate + ATP <=> Adenosyl cobinamide phosphate + ADP + Orthophosphate (R06529, EC 6.3.1.10). Catalysed by adenosylcobinamide-phosphate synthase: NCTC10271_01911.
5. Adenosyl cobinamide phosphate => Adenosine-GDP-cobinamide. Adenosyl cobinamide phosphate + GTP <=> Adenosine-GDP-cobinamide + Diphosphate (R05222, EC 2.7.7.62). Catalysed by adenosylcobinamide kinase / adenosylcobinamide-phosphate guanylyltransferase: cobU.
6. New starting compound: Dimethylbenzimidazole => N1-(5-Phospho-alpha-D-ribosyl)-5,6-dimethylbenzimidazole. Nicotinate D-ribonucleotide + Dimethylbenzimidazole <=> Nicotinate + N1-(5-Phospho-alpha-D-ribosyl)-5,6-dimethylbenzimidazole + H+ (R04148, EC 2.4.2.21). Catalysed by nicotinate-nucleotide--dimethylbenzimidazole phosphoribosyltransferase: cobT (NCTC10271_01983).
7. N1-(5-Phospho-alpha-D-ribosyl)-5,6-dimethylbenzimidazole => alpha-Ribazole. N1-(5-Phospho-alpha-D-ribosyl)-5,6-dimethylbenzimidazole + H2O <=> alpha-Ribazole + Orthophosphate (R04594, EC 3.1.3.73). Catalysed by ribonuclease H / adenosylcobalamin/alpha-ribazole phosphatase: NCTC10271_01918.
8. Adenosine-GDP-cobinamide + alpha-Ribazole => Cobamide coenzyme. Cobamide coenzyme + GMP <=> Adenosine-GDP-cobinamide + alpha-Ribazole (R05223, EC 2.7.8.26). Catalysed by adenosylcobinamide-GDP ribazoletransferase: NCTC10271_01982.

## Reaction sequence 2
1. L-Glutamyl-tRNA(Glu) => (S)-4-Amino-5-oxopentanoate. L-Glutamyl-tRNA(Glu) + NADPH + H+ <=> (S)-4-Amino-5-oxopentanoate + tRNA(Glu) + NADP+ (R04109, EC 1.2.1.70). Catalysed by glutamyl-tRNA reductase: hemA (NCTC10271_04467).
2. (S)-4-Amino-5-oxopentanoate => 5-Aminolevulinate. 5-Aminolevulinate <=> (S)-4-Amino-5-oxopentanoate (R02272, EC 5.4.3.8). Catalysed by glutamate-1-semialdehyde 2,1-aminomutase: hemL2 (NCTC10271_04453).
3. 5-Aminolevulinate => Porphobilinogen. 2 5-Aminolevulinate <=> Porphobilinogen + 2 H2O (R00036, EC 4.2.1.24). Catalysed by porphobilinogen synthase: hemB (NCTC10271_04464).
4. Porphobilinogen => Hydroxymethylbilane. 4 Porphobilinogen + H2O <=> Hydroxymethylbilane + 4 Ammonia (R00084, EC 2.5.1.61). Catalysed by hydroxymethylbilane synthase: hemC (NCTC10271_04466).
5. Hydroxymethylbilane => Uroporphyrinogen III. Hydroxymethylbilane <=> Uroporphyrinogen III + H2O (R03165, EC 4.2.1.75). Catalysed by uroporphyrinogen-III synthase: NCTC10271_04848; uroporphyrinogen III methyltransferase / synthase: cysG_2 (NCTC10271_04465).
6. Uroporphyrinogen III => Coproporphyrinogen III. Uroporphyrinogen III <=> Coproporphyrinogen III + 4 CO2 (R03197, EC 4.1.1.37). Catalysed by uroporphyrinogen decarboxylase: hemE (NCTC10271_03057).
7. Coproporphyrinogen III => Coproporphyrin III. Coproporphyrinogen III + 3 Oxygen <=> Coproporphyrin III + 3 Hydrogen peroxide (R04178, EC 1.3.3.15). Catalysed by protoporphyrinogen/coproporphyrinogen III oxidase: hemY (NCTC10271_03056).
8. Coproporphyrin III => Fe-coproporphyrin III. Fe-coproporphyrin III + 2 H+ <=> Coproporphyrin III + Fe2+ (R11329, EC 4.99.1.9). Catalysed by protoporphyrin/coproporphyrin ferrochelatase: hemH (NCTC10271_02816).
9. Fe-coproporphyrin III => Heme. Fe-coproporphyrin III + 2 Hydrogen peroxide <=> Heme + 2 CO2 + 4 H2O (R11522, EC 1.3.98.5). Catalysed by hydrogen peroxide-dependent heme synthase: NCTC10271_03055.

## Reaction sequence 3
1. L-Glutamyl-tRNA(Glu) => (S)-4-Amino-5-oxopentanoate. Reaction R04109 (hemA), as in step 1 of reaction sequence 2.
2. (S)-4-Amino-5-oxopentanoate => 5-Aminolevulinate. Reaction R02272 (hemL2), as in step 2 of reaction sequence 2.
3. 5-Aminolevulinate => Porphobilinogen. Reaction R00036 (hemB), as in step 3 of reaction sequence 2.
4. Porphobilinogen => Hydroxymethylbilane. Reaction R00084 (hemC), as in step 4 of reaction sequence 2.
5. Hydroxymethylbilane => Uroporphyrinogen III. Reaction R03165 (NCTC10271_04848, cysG_2), as in step 5 of reaction sequence 2.
6. Uroporphyrinogen III => Precorrin 2. 2 S-Adenosyl-L-methionine + Uroporphyrinogen III <=> 2 S-Adenosyl-L-homocysteine + Precorrin 2 (R03194, EC 2.1.1.107). Catalysed by uroporphyrin-III C-methyltransferase / precorrin-2 dehydrogenase / sirohydrochlorin ferrochelatase: cysG_1 (NCTC10271_03216); uroporphyrinogen III methyltransferase / synthase: cysG_2.
7. Precorrin 2 => Sirohydrochlorin. Precorrin 2 + NAD+ <=> Sirohydrochlorin + NADH + H+ (R03947, EC 1.3.1.76). Catalysed by uroporphyrin-III C-methyltransferase / precorrin-2 dehydrogenase / sirohydrochlorin ferrochelatase: cysG_1.
8. Sirohydrochlorin => Siroheme. Siroheme + 2 H+ <=> Fe2+ + Sirohydrochlorin (R02864, EC 4.99.1.4). Catalysed by uroporphyrin-III C-methyltransferase / precorrin-2 dehydrogenase / sirohydrochlorin ferrochelatase: cysG_1.

## Reaction sequence 4
1. UMP <=> UDP. ATP + UMP <=> ADP + UDP (R00158, EC 2.7.4.22). Catalysed by uridylate kinase: pyrH (NCTC10271_03296).
2. UDP <=> UTP. ATP + UDP <=> ADP + UTP (R00156, EC 2.7.4.6). Catalysed by nucleoside-diphosphate kinase: ndk (NCTC10271_01702).
3. UTP => CTP. ATP + UTP + Ammonia <=> ADP + Orthophosphate + CTP (R00571, EC 6.3.4.2). Catalysed by CTP synthase: pyrG (NCTC10271_02646). Alternatively: ATP + UTP + L-Glutamine + H2O <=> ADP + Orthophosphate + CTP + L-Glutamate (R00573, EC 6.3.4.2). Catalysed by CTP synthase: pyrG.
4. CTP <=> CDP. ATP + CDP <=> ADP + CTP (R00570, EC 2.7.4.6). Catalysed by nucleoside-diphosphate kinase: ndk.

## Reaction sequence 5
1. L-Aspartate => Iminoaspartate. L-Aspartate + Oxygen <=> Iminoaspartate + Hydrogen peroxide (R00481, EC 1.4.3.16). Catalysed by L-aspartate oxidase: nadB (NCTC10271_02773).
2. Iminoaspartate => Quinolinate. Quinolinate + 2 H2O + Orthophosphate <=> Iminoaspartate + Glycerone phosphate (R04292, EC 2.5.1.72). Catalysed by quinolinate synthase: nadA (NCTC10271_02774).
3. Quinolinate => Nicotinate D-ribonucleotide. Nicotinate D-ribonucleotide + Diphosphate + CO2 <=> Quinolinate + 5-Phospho-alpha-D-ribose 1-diphosphate (R03348, EC 2.4.2.19). Catalysed by nicotinate-nucleotide pyrophosphorylase (carboxylating): nadC (NCTC10271_02772).
4. Nicotinate D-ribonucleotide => Deamino-NAD+. ATP + Nicotinate D-ribonucleotide <=> Diphosphate + Deamino-NAD+ (R03005, EC 2.7.7.18). Catalysed by nicotinate-nucleotide adenylyltransferase: nadD (NCTC10271_01721).
5. Deamino-NAD+ => NAD+. ATP + Deamino-NAD+ + L-Glutamine + H2O <=> AMP + Diphosphate + NAD+ + L-Glutamate (R00257, EC 6.3.5.1). Catalysed by NAD+ synthase (glutamine-hydrolysing): nadE (NCTC10271_01712).

## Reaction sequence 6
1. L-Valine <=> 3-Methyl-2-oxobutanoic acid. L-Valine + 2-Oxoglutarate <=> 3-Methyl-2-oxobutanoic acid + L-Glutamate (R01214, EC 2.6.1.42). Catalysed by branched-chain amino acid aminotransferase: ilvE (NCTC10271_01981).
2. 3-Methyl-2-oxobutanoic acid => 2-Dehydropantoate. 5,10-Methylenetetrahydrofolate + 3-Methyl-2-oxobutanoic acid + H2O <=> Tetrahydrofolate + 2-Dehydropantoate (R01226, EC 2.1.2.11). Catalysed by 3-methyl-2-oxobutanoate hydroxymethyltransferase: panB (NCTC10271_01952).
3. 2-Dehydropantoate => (R)-Pantoate. (R)-Pantoate + NADP+ <=> 2-Dehydropantoate + NADPH + H+ (R02472, EC 1.1.1.169). Catalysed by 2-dehydropantoate 2-reductase: panE (NCTC10271_02955).
4. New starting compound: L-Aspartate => beta-Alanine. L-Aspartate <=> beta-Alanine + CO2 (R00489, EC 4.1.1.11). Catalysed by aspartate 1-decarboxylase: panD (NCTC10271_00420).
5. (R)-Pantoate + beta-Alanine => Pantothenate. ATP + (R)-Pantoate + beta-Alanine <=> AMP + Diphosphate + Pantothenate (R02473, EC 6.3.2.1). Catalysed by pantoate--beta-alanine ligase: panC (NCTC10271_00419).

## Reaction sequence 7
1. Pantothenate => D-4'-Phosphopantothenate. ATP + Pantothenate <=> ADP + D-4'-Phosphopantothenate (R03018, EC 2.7.1.33). Catalysed by type I pantothenate kinase: coaA (NCTC10271_01087); type III pantothenate kinase: coaX (NCTC10271_00421).
2. D-4'-Phosphopantothenate => (R)-4'-Phosphopantothenoyl-L-cysteine. CTP + D-4'-Phosphopantothenate + L-Cysteine <=> CMP + Diphosphate + (R)-4'-Phosphopantothenoyl-L-cysteine (R04231, EC 6.3.2.5). Catalysed by phosphopantothenoylcysteine decarboxylase / phosphopantothenate---cysteine ligase: coaBC (NCTC10271_02897).
3. (R)-4'-Phosphopantothenoyl-L-cysteine => Pantetheine 4'-phosphate. (R)-4'-Phosphopantothenoyl-L-cysteine <=> Pantetheine 4'-phosphate + CO2 (R03269, EC 4.1.1.36). Catalysed by phosphopantothenoylcysteine decarboxylase / phosphopantothenate---cysteine ligase: coaBC.
4. Pantetheine 4'-phosphate => Dephospho-CoA. ATP + Pantetheine 4'-phosphate <=> Diphosphate + Dephospho-CoA (R03035, EC 2.7.7.3). Catalysed by pantetheine-phosphate adenylyltransferase: coaD (NCTC10271_03378).
5. Dephospho-CoA => CoA. ATP + Dephospho-CoA <=> ADP + CoA (R00130, EC 2.7.1.24). Catalysed by dephospho-CoA kinase: coaE (NCTC10271_02714).

## Reaction sequence 8
1. Pimeloyl-[acyl-carrier protein] => 8-Amino-7-oxononanoate. Pimeloyl-[acyl-carrier protein] + L-Alanine <=> 8-Amino-7-oxononanoate + Acyl-carrier protein + CO2 (R10124, EC 2.3.1.47). Catalysed by 8-amino-7-oxononanoate synthase: bioF (NCTC10271_02785).
2. New starting compound: Pimeloyl-CoA => 8-Amino-7-oxononanoate. Pimeloyl-CoA + L-Alanine <=> 8-Amino-7-oxononanoate + CoA + CO2 (R03210, EC 2.3.1.47). Catalysed by 8-amino-7-oxononanoate synthase: bioF.
3. 8-Amino-7-oxononanoate => 7,8-Diaminononanoate. S-Adenosyl-L-methionine + 8-Amino-7-oxononanoate <=> S-Adenosyl-4-methylthio-2-oxobutanoate + 7,8-Diaminononanoate (R03231, EC 2.6.1.62). Catalysed by adenosylmethionine---8-amino-7-oxononanoate aminotransferase: bioA (NCTC10271_02786).
4. 7,8-Diaminononanoate => Dethiobiotin. ATP + 7,8-Diaminononanoate + CO2 <=> ADP + Orthophosphate + Dethiobiotin (R03182, EC 6.3.3.3). Catalysed by dethiobiotin synthetase: bioD (NCTC10271_02784).
5. Dethiobiotin => Biotin. Dethiobiotin + Sulfur donor + 2 S-Adenosyl-L-methionine + 2 e- + 2 H+ <=> Biotin + 2 L-Methionine + 2 5'-Deoxyadenosine (R01078, EC 2.8.1.6). Catalysed by biotin synthase: bioB (NCTC10271_02779).

## Reaction sequence 9
1. IMP => N6-(1,2-Dicarboxyethyl)-AMP. GTP + IMP + L-Aspartate <=> GDP + Orthophosphate + N6-(1,2-Dicarboxyethyl)-AMP (R01135, EC 6.3.4.4). Catalysed by adenylosuccinate synthase: purA (NCTC10271_04633).
2. N6-(1,2-Dicarboxyethyl)-AMP => AMP. N6-(1,2-Dicarboxyethyl)-AMP <=> Fumarate + AMP (R01083, EC 4.3.2.2). Catalysed by adenylosuccinate lyase: purB (NCTC10271_00622).
3. AMP => ADP. ATP + AMP <=> 2 ADP (R00127, EC 2.7.4.3). Catalysed by adenylate kinase: adk (NCTC10271_04076).
4. ADP => ATP. ATP + NDP <=> ADP + Nucleoside triphosphate (R00331, EC 2.7.4.6). Catalysed by nucleoside-diphosphate kinase: ndk.

## Reaction sequence 10
1. Octanoyl-[acp] => [Lipoyl-carrier protein E2]-N6-octanoyl-L-lysine. Octanoyl-[acp] + Lipoyl-carrier protein E2 <=> [Lipoyl-carrier protein E2]-N6-octanoyl-L-lysine + Acyl-carrier protein (R12427, EC 2.3.1.181). Catalysed by lipoyl(octanoyl) transferase: lipB (NCTC10271_01973).
2. [Lipoyl-carrier protein E2]-N6-octanoyl-L-lysine => Enzyme N6-(dihydrolipoyl)lysine. [Lipoyl-carrier protein E2]-N6-octanoyl-L-lysine + [Fe-S] cluster scaffold protein carrying a [4Fe-4S]2+ cluster + 2 S-Adenosyl-L-methionine + 2 Reduced [2Fe-2S] ferredoxin + 8 H+ <=> Enzyme N6-(dihydrolipoyl)lysine + [Fe-S] cluster scaffold protein + 2 Hydrogen sulfide + 4 Fe2+ + 2 L-Methionine + 2 5'-Deoxyadenosine + 2 Oxidized [2Fe-2S] ferredoxin (R12423, EC 2.8.1.8). Catalysed by lipoyl synthase: lipA (NCTC10271_01972).
3. From the substrate of step 1: Octanoyl-[acp] => [Glycine cleavage system H]-N6-octanoyl-L-lysine. Octanoyl-[acp] + Glycine cleavage system H <=> [Glycine cleavage system H]-N6-octanoyl-L-lysine + Acyl-carrier protein (R12428, EC 2.3.1.181). Catalysed by lipoyl(octanoyl) transferase: lipB.
4. [Glycine cleavage system H]-N6-octanoyl-L-lysine => Dihydrolipoylprotein. [Glycine cleavage system H]-N6-octanoyl-L-lysine + [Fe-S] cluster scaffold protein carrying a [4Fe-4S]2+ cluster + 2 S-Adenosyl-L-methionine + 2 Reduced [2Fe-2S] ferredoxin + 8 H+ <=> Dihydrolipoylprotein + [Fe-S] cluster scaffold protein + 2 Hydrogen sulfide + 4 Fe2+ + 2 L-Methionine + 2 5'-Deoxyadenosine + 2 Oxidized [2Fe-2S] ferredoxin (R12424, EC 2.8.1.8). Catalysed by lipoyl synthase: lipA.

## Reaction sequence 11
1. Uroporphyrinogen III => Precorrin 2. Reaction R03194 (cysG_1, cysG_2), as in step 6 of reaction sequence 3.
2. Precorrin 2 => Precorrin 3A. S-Adenosyl-L-methionine + Precorrin 2 <=> S-Adenosyl-L-homocysteine + Precorrin 3A + H+ (R03948, EC 2.1.1.130). Catalysed by precorrin-2 C20-methyltransferase / precorrin-3B C17-methyltransferase: cobI (NCTC10271_02122).
3. Precorrin 3A => Precorrin 3B. Precorrin 3A + Oxygen + NADH + H+ <=> Precorrin 3B + NAD+ + H2O (R05217, EC 1.14.13.83). Catalysed by precorrin-3B synthase: NCTC10271_02124.
4. Precorrin 3B => Precorrin 4. S-Adenosyl-L-methionine + Precorrin 3B <=> S-Adenosyl-L-homocysteine + Precorrin 4 (R05180, EC 2.1.1.131). Catalysed by precorrin-2 C20-methyltransferase / precorrin-3B C17-methyltransferase: cobI.
5. Precorrin 4 => Precorrin 5. S-Adenosyl-L-methionine + Precorrin 4 <=> S-Adenosyl-L-homocysteine + Precorrin 5 (R05181, EC 2.1.1.133). Catalysed by precorrin-4/cobalt-precorrin-4 C11-methyltransferase: cobM (NCTC10271_02114).
6. Precorrin 5 => Precorrin 6X. Precorrin 6X + Acetate + S-Adenosyl-L-homocysteine <=> Precorrin 5 + S-Adenosyl-L-methionine + H2O (R05219, EC 2.1.1.152). Catalysed by precorrin-6A synthase: NCTC10271_00875.
7. Precorrin 6X => Precorrin 6Y. Precorrin 6Y + NADP+ <=> Precorrin 6X + NADPH + H+ (R05150, EC 1.3.1.54). Catalysed by precorrin-6A/cobalt-precorrin-6A reductase: cobK (NCTC10271_02115).
8. Precorrin 6Y => Precorrin 8X. 2 S-Adenosyl-L-methionine + Precorrin 6Y <=> 2 S-Adenosyl-L-homocysteine + Precorrin 8X + CO2 (R05149, EC 2.1.1.132). Catalysed by precorrin-6B C5,15-methyltransferase / cobalt-precorrin-6B C5,C15-methyltransferase: cobL (NCTC10271_02113).
9. Precorrin 8X <=> Hydrogenobyrinate (R05177, EC 5.4.99.61). Catalysed by precorrin-8X/cobalt-precorrin-8 methylmutase: cobH (NCTC10271_02123).
10. Hydrogenobyrinate => Hydrogenobyrinate a,c diamide. Hydrogenobyrinate + 2 L-Glutamine + 2 ATP + 2 H2O <=> Hydrogenobyrinate a,c diamide + 2 Orthophosphate + 2 L-Glutamate + 2 ADP (R05224, EC 6.3.5.9). Catalysed by cobyrinic acid a,c-diamide synthase: cobB_3 (NCTC10271_03217).
11. Hydrogenobyrinate a,c diamide => Cob(II)yrinate a,c diamide. Hydrogenobyrinate a,c diamide + Cobalt ion + ATP + H2O <=> Cob(II)yrinate a,c diamide + Orthophosphate + ADP + H+ (R05227, EC 6.6.1.2). Catalysed by cobaltochelatase CobN: cobN (NCTC10271_02133).

## Reaction sequence 12 (genes listed for only part of it)
1. L-Glutamate => L-Glutamyl-tRNA(Glu). tRNA(Glu) + L-Glutamate + ATP <=> L-Glutamyl-tRNA(Glu) + Diphosphate + AMP (R05578, EC 6.1.1.17). Catalysed by glutamyl-tRNA synthetase: gltX_1 (NCTC10271_00278), gltX_2 (NCTC10271_03408).
2. L-Glutamyl-tRNA(Glu) => (S)-4-Amino-5-oxopentanoate. Reaction R04109 (hemA), as in step 1 of reaction sequence 2.
3. (S)-4-Amino-5-oxopentanoate => 5-Aminolevulinate. Reaction R02272 (hemL2), as in step 2 of reaction sequence 2.
4. 5-Aminolevulinate => Porphobilinogen. Reaction R00036 (hemB), as in step 3 of reaction sequence 2.
5. Porphobilinogen => Hydroxymethylbilane. Reaction R00084 (hemC), as in step 4 of reaction sequence 2.
6. Hydroxymethylbilane => Uroporphyrinogen III. Reaction R03165 (NCTC10271_04848, cysG_2), as in step 5 of reaction sequence 2.
7. Uroporphyrinogen III => Coproporphyrinogen III. Reaction R03197 (hemE), as in step 6 of reaction sequence 2.
8. Coproporphyrinogen III => Protoporphyrinogen IX. Reaction R03220 or R06895. No gene is listed for this step.
9. Protoporphyrinogen IX => Protoporphyrin. Protoporphyrinogen IX + 3 Oxygen <=> Protoporphyrin + 3 Hydrogen peroxide (R03222, EC 1.3.3.4). Catalysed by protoporphyrinogen/coproporphyrinogen III oxidase: hemY.
10. Protoporphyrin => Heme. Protoporphyrin + Fe2+ <=> Heme + 2 H+ (R00310, EC 4.98.1.1). Catalysed by protoporphyrin/coproporphyrin ferrochelatase: hemH.

## Reaction sequence 13 (genes listed for only part of it)
1. GTP => 2,5-Diamino-6-(5-phospho-D-ribosylamino)pyrimidin-4(3H)-one. GTP + 4 H2O <=> Formate + 2,5-Diamino-6-(5-phospho-D-ribosylamino)pyrimidin-4(3H)-one + 2 Orthophosphate (R00425, EC 3.5.4.25). Catalysed by 3,4-dihydroxy 2-butanone 4-phosphate synthase / GTP cyclohydrolase II: ribBA (NCTC10271_02876).
2. 2,5-Diamino-6-(5-phospho-D-ribosylamino)pyrimidin-4(3H)-one => 5-Amino-6-(5'-phosphoribosylamino)uracil. 2,5-Diamino-6-(5-phospho-D-ribosylamino)pyrimidin-4(3H)-one + H2O <=> 5-Amino-6-(5'-phosphoribosylamino)uracil + Ammonia (R03459, EC 3.5.4.26). Catalysed by diaminohydroxyphosphoribosylaminopyrimidine deaminase / 5-amino-6-(5-phosphoribosylamino)uracil reductase: ribD_2 (NCTC10271_02885).
3. 5-Amino-6-(5'-phosphoribosylamino)uracil => 5-Amino-6-(5'-phospho-D-ribitylamino)uracil. 5-Amino-6-(5'-phospho-D-ribitylamino)uracil + NADP+ <=> 5-Amino-6-(5'-phosphoribosylamino)uracil + NADPH + H+ (R03458, EC 1.1.1.193). Catalysed by diaminohydroxyphosphoribosylaminopyrimidine deaminase / 5-amino-6-(5-phosphoribosylamino)uracil reductase: ribD_2.
4. 5-Amino-6-(5'-phospho-D-ribitylamino)uracil => 5-Amino-6-(1-D-ribitylamino)uracil. Reaction R07280. No gene is listed for this step.
5. New starting compound: D-Ribulose 5-phosphate => L-3,4-Dihydroxybutan-2-one 4-phosphate. D-Ribulose 5-phosphate <=> L-3,4-Dihydroxybutan-2-one 4-phosphate + Formate (R07281, EC 4.1.99.12). Catalysed by 3,4-dihydroxy 2-butanone 4-phosphate synthase / GTP cyclohydrolase II: ribBA.
6. 5-Amino-6-(1-D-ribitylamino)uracil + L-3,4-Dihydroxybutan-2-one 4-phosphate => 6,7-Dimethyl-8-(D-ribityl)lumazine. 5-Amino-6-(1-D-ribitylamino)uracil + L-3,4-Dihydroxybutan-2-one 4-phosphate <=> 6,7-Dimethyl-8-(D-ribityl)lumazine + 2 H2O + Orthophosphate (R04457, EC 2.5.1.78). Catalysed by 6,7-dimethyl-8-ribityllumazine synthase: ribH (NCTC10271_02875).
7. 6,7-Dimethyl-8-(D-ribityl)lumazine => Riboflavin. 2 6,7-Dimethyl-8-(D-ribityl)lumazine <=> Riboflavin + 5-Amino-6-(1-D-ribitylamino)uracil (R00066, EC 2.5.1.9). Catalysed by riboflavin synthase: ribE (NCTC10271_02878).
8. Riboflavin => FMN. ATP + Riboflavin <=> ADP + FMN (R00549, EC 2.7.1.26). Catalysed by riboflavin kinase / FMN adenylyltransferase: ribF (NCTC10271_03190).
9. FMN => FAD. ATP + FMN <=> Diphosphate + FAD (R00161, EC 2.7.7.2). Catalysed by riboflavin kinase / FMN adenylyltransferase: ribF.

## Reaction sequence 14 (genes listed for only part of it)
1. Chorismate <=> Isochorismate. Reaction R01717. No gene is listed for this step.
2. Isochorismate => 2-Succinyl-5-enolpyruvyl-6-hydroxy-3-cyclohexene-1-carboxylate. Isochorismate + 2-Oxoglutarate <=> 2-Succinyl-5-enolpyruvyl-6-hydroxy-3-cyclohexene-1-carboxylate + CO2 (R08165, EC 2.2.1.9). Catalysed by 2-succinyl-5-enolpyruvyl-6-hydroxy-3-cyclohexene-1-carboxylate synthase: menD (NCTC10271_04365).
3. 2-Succinyl-5-enolpyruvyl-6-hydroxy-3-cyclohexene-1-carboxylate => (1R,6R)-6-Hydroxy-2-succinylcyclohexa-2,4-diene-1-carboxylate. Reaction R08166. No gene is listed for this step.
4. (1R,6R)-6-Hydroxy-2-succinylcyclohexa-2,4-diene-1-carboxylate => 2-Succinylbenzoate. 2-Succinylbenzoate + H2O <=> (1R,6R)-6-Hydroxy-2-succinylcyclohexa-2,4-diene-1-carboxylate (R04031, EC 4.2.1.113). Catalysed by o-succinylbenzoate synthase: tfdD (NCTC10271_04374).
5. 2-Succinylbenzoate => 2-Succinylbenzoyl-CoA. ATP + 2-Succinylbenzoate + CoA <=> AMP + Diphosphate + 2-Succinylbenzoyl-CoA (R04030, EC 6.2.1.26). Catalysed by o-succinylbenzoate---CoA ligase: menE_2 (NCTC10271_04414).

The pathway described above: Biosynthesis of cofactors - Mycolicibacterium flavescens
KEGG pathway mflv01240
Class: Pathway map
